A KEGG organism pathway
Organism: Mycolicibacterium vaccae (Prokaryotes > Bacteria > Actinomycetota > Mycolicibacterium)
The steps and any description are KEGG's general ones. This genome's genes are matched to them by orthology.

[Reaction sequence 1]
Step 1: Sulfate => Adenylyl sulfate. ATP + Sulfate <=> Diphosphate + Adenylyl sulfate (R00529, EC 2.7.7.4). Catalysed by bifunctional enzyme CysN/CysC: cysNC (MYVA_4194); sulfate adenylyltransferase subunit 2: cysD (MYVA_4195).
Step 2: Adenylyl sulfate => 3'-Phosphoadenylyl sulfate. ATP + Adenylyl sulfate <=> ADP + 3'-Phosphoadenylyl sulfate (R00509, EC 2.7.1.25). Catalysed by bifunctional enzyme CysN/CysC: cysNC.
Step 3: 3'-Phosphoadenylyl sulfate => Sulfite. Thioredoxin + 3'-Phosphoadenylyl sulfate <=> Thioredoxin disulfide + Sulfite + Adenosine 3',5'-bisphosphate (R02021, EC 1.8.4.8). Catalysed by phosphoadenosine phosphosulfate reductase: MYVA_3679.
Step 4: Sulfite => Hydrogen sulfide. Hydrogen sulfide + 3 NADP+ + 3 H2O <=> Sulfite + 3 NADPH + 3 H+ (R00858, EC 1.8.1.2). Catalysed by sulfite reductase (NADPH) flavoprotein alpha-component: MYVA_3417. Alternatively: Hydrogen sulfide + 6 Oxidized ferredoxin + 3 H2O <=> Sulfite + 6 Reduced ferredoxin + 6 H+ (R00859, EC 1.8.7.1). Catalysed by sulfite reductase (ferredoxin): MYVA_3678.

[Further reactions]
- Hydrogen sulfide => L-Cysteine. O-Acetyl-L-serine + Hydrogen sulfide <=> L-Cysteine + Acetate (R00897, EC 2.5.1.47). Catalysed by cysteine synthase: MYVA_5320.

The pathway described above: Sulfur cycle - Mycolicibacterium vaccae
KEGG pathway mvq01320
Class: Pathway map

[Modules complete in this genome]
- Assimilatory sulfate reduction, sulfate => H2S (M00176)
